One subsystem of iCN718 strain model 470.1575, a genome-scale metabolic model of Acinetobacter baumannii strain 470.1575: 41 reactions and 26 genes.

reaction | equation | compartment | EC | gene rule | PMID
5'-nucleotidase (AMP) | AMP C10H12N5O7P + H2O -> Adenosine + Phosphate | cytosol | 3.1.3.5 | ABAYE1047 | -
Adenosine deaminase | Adenosine + H2O + H+ -> Inosine + Ammonium | cytosol | 3.5.4.4 | ABAYE2601 or ABAYE3101 | -
5'-nucleotidase (dAMP) | DAMP C10H12N5O6P + H2O <-> Deoxyadenosine + Phosphate | cytosol | 3.1.3.5, 3.1.3.89 | ABAYE1047 | -
Deoxyadenosine deaminase | Deoxyadenosine + H2O + H+ <-> Deoxyinosine + Ammonium | cytosol | 3.5.4.4 | ABAYE2601 or ABAYE3101 | -
Nucleoside diphosphate kinase  ATPIDP | ATP C10H12N5O13P3 + IDP C10H11N4O11P2 <-> ADP C10H12N5O10P2 + ITP C10H11N4O14P3 | cytosol | 2.7.4.6 | ABAYE3267 | -
Nucleoside triphosphate pyrophosphorylase (itp) | H2O + ITP C10H11N4O14P3 -> H+ + IMP + Diphosphate | cytosol | 3.6.1.-, 3.6.1.8, 3.6.1.9 | ABAYE3179 | -
5'-nucleotidase (IMP) | H2O + IMP -> Inosine + Phosphate | cytosol | 3.1.3.5, 3.1.3.99 | ABAYE1047 | -
Nucleoside-diphosphate kinase (ATP dIDP) | ATP C10H12N5O13P3 + DIDP; 2'-deoxyinosine-5'-diphosphate(3-) <-> ADP C10H12N5O10P2 + DITP(4-) | cytosol | 2.7.4.6 | ABAYE3267 | -
Nucleoside triphosphate pyrophosphorylase (ditp) | DITP(4-) + H2O -> DIMP C10H12N4O7P + H+ + Diphosphate | cytosol | 3.6.1.-, 3.6.1.66 | ABAYE3179 | -
GTP diphosphokinase | ATP C10H12N5O13P3 + GTP C10H12N5O14P3 -> AMP C10H12N5O7P + Guanosine 3'-diphosphate 5'-triphosphate + H+ | cytosol | 2.7.6.5 | ABAYE3181 | -
Guanosine-3',5'-bis(diphosphate) 3'-diphosphatase | H2O + Guanosine 3',5'-bis(diphosphate) <-> GDP C10H12N5O11P2 + Diphosphate | cytosol | 3.1.7.2 | ABAYE0310 | -
Adenylate kinase | AMP C10H12N5O7P + ATP C10H12N5O13P3 <-> 2 ADP C10H12N5O10P2 | cytosol | 2.7.4.3 | ABAYE2767 | -
Ribonucleoside-diphosphate reductase (ADP) | ADP C10H12N5O10P2 + Reduced thioredoxin -> DADP C10H12N5O9P2 + H2O + Oxidized thioredoxin | cytosol | 1.17.4.1 | ABAYE3065 and ABAYE3067 | -
Nucleoside-diphosphate kinase (ATP:dADP) | ATP C10H12N5O13P3 + DADP C10H12N5O9P2 <-> ADP C10H12N5O10P2 + DATP C10H12N5O12P3 | cytosol | 2.7.4.6 | ABAYE3267 | -
Guanylate kinase  GMPdATP | DATP C10H12N5O12P3 + GMP C10H12N5O8P <-> DADP C10H12N5O9P2 + GDP C10H12N5O11P2 | cytosol | 2.7.4.8 | ABAYE0312 | -
Deoxyadenylate kinase | ATP C10H12N5O13P3 + DAMP C10H12N5O6P <-> ADP C10H12N5O10P2 + DADP C10H12N5O9P2 | cytosol | 2.7.4.11, 2.7.4.13, 2.7.4.3 | ABAYE2767 | -
Nucleoside-diphosphate kinase (ATP:GDP) | ATP C10H12N5O13P3 + GDP C10H12N5O11P2 <-> ADP C10H12N5O10P2 + GTP C10H12N5O14P3 | cytosol | 2.7.4.6 | ABAYE3267 | -
Ribonucleoside-diphosphate reductase (GDP) | GDP C10H12N5O11P2 + Reduced thioredoxin -> DGDP C10H12N5O10P2 + H2O + Oxidized thioredoxin | cytosol | 1.17.4.1 | ABAYE3065 and ABAYE3067 | -
Deoxyguanylate kinase (dGMP:ATP) | ATP C10H12N5O13P3 + DGMP C10H12N5O7P <-> ADP C10H12N5O10P2 + DGDP C10H12N5O10P2 | cytosol | 2.7.4.12, 2.7.4.13, 2.7.4.8 | ABAYE0312 | -
Nucleoside-diphosphate kinase (ATP:dGDP) | ATP C10H12N5O13P3 + DGDP C10H12N5O10P2 <-> ADP C10H12N5O10P2 + DGTP C10H12N5O13P3 | cytosol | 2.7.4.6 | ABAYE3267 | -
Nucleoside triphosphate tripolyhydrolase | DGTP C10H12N5O13P3 + H2O -> Deoxyguanosine + Inorganic triphosphate | cytosol | 3.1.5.1 | ABAYE0911 | -
5'-nucleotidase (dGMP) | DGMP C10H12N5O7P + H2O <-> Deoxyguanosine + Phosphate | cytosol | 3.1.3.5, 3.1.3.89 | ABAYE1047 | -
Nucleoside triphosphate pyrophosphorylase (dgtp) | DGTP C10H12N5O13P3 + H2O -> DGMP C10H12N5O7P + H+ + Diphosphate | cytosol | 3.6.1.-, 3.6.1.19, 3.6.1.9 | ABAYE3179 | -
ADPribose diphosphatase | ADPribose C15H21N5O14P2 + H2O -> AMP C10H12N5O7P + 2 H+ + Alpha-D-Ribose 5-phosphate | cytosol | 3.6.1.13 | ABAYE3519 | -
Phosphoribosylpyrophosphate synthetase | ATP C10H12N5O13P3 + Alpha-D-Ribose 5-phosphate <-> AMP C10H12N5O7P + H+ + 5-Phospho-alpha-D-ribose 1-diphosphate | cytosol | 2.7.6.1 | ABAYE1789 or ABAYE2981 | -
Hypoxanthine phosphoribosyltransferase (Hypoxanthine) | Hypoxanthine + 5-Phospho-alpha-D-ribose 1-diphosphate -> IMP + Diphosphate | cytosol | 2.4.2.8 | ABAYE3887 | -
Xanthine phosphoribosyltransferase | 5-Phospho-alpha-D-ribose 1-diphosphate + Xanthine -> Diphosphate + Xanthosine 5'-phosphate | cytosol | 2.4.2.22, 2.4.2.8 | ABAYE3887 | -
5'-nucleotidase (XMP) | H2O + Xanthosine 5'-phosphate -> Phosphate + Xanthosine | cytosol | 3.1.3.5 | ABAYE1047 | -
Adenine phosphoribosyltransferase | Adenine + 5-Phospho-alpha-D-ribose 1-diphosphate <-> AMP C10H12N5O7P + Diphosphate | cytosol | 2.4.2.7, 2.4.2.8 | ABAYE3887 | -
Ap4A hydrolase | P1,P4-Bis(5'-adenosyl) tetraphosphate + H2O -> 2 ADP C10H12N5O10P2 + 2 H+ | cytosol | 3.6.1.41 | ABAYE0491 | -
Hypoxanthine dehydrogenase | H2O + Hypoxanthine + NAD+ <-> H+ + NADH + Xanthine | cytosol | 1.17.1.4 | ABAYE1114 and ABAYE1115 | -
Xanthine dehydrogenase | H2O + NAD+ + Xanthine <-> H+ + NADH + Urate C5H4N4O3 | cytosol | 1.17.1.4 | ABAYE1114 and ABAYE1115 | -
Guanine deaminase | Guanine + H2O + H+ <-> Ammonium + Xanthine | cytosol | 3.5.4.3 | ABAYE2396 or ABAYE3885 | -
Polyphosphate phosphohydrolase | Guanosine 3,5-bis(diphosphate) + H+ + Phosphate -> Guanosine 3'-diphosphate 5'-triphosphate + H2O | cytosol | - | ABAYE3154 | -
Nucleoside triphosphate pyrophosphorylase (gtp) | GTP C10H12N5O14P3 + H2O -> GMP C10H12N5O8P + H+ + Diphosphate | cytosol | 3.6.1.-, 3.6.1.8, 3.6.1.9 | ABAYE3179 | -
5'-nucleotidase (GMP) | GMP C10H12N5O8P + H2O -> Guanosine + Phosphate | cytosol | 3.1.3.5 | ABAYE1047 | -
Nucleoside triphosphate pyrophosphorylase (xtp) | H2O + XTP -> H+ + Diphosphate + Xanthosine 5'-phosphate | cytosol | 3.6.1.-, 3.6.1.66 | ABAYE3179 | -
Phosphoribosylaminoimidazole carboxylase | 5-amino-1-(5-phospho-D-ribosyl)imidazole + CO2 <-> 5-amino-1-(5-phospho-D-ribosyl)imidazole-4-carboxylate + H+ | cytosol | 4.1.1.21 | ABAYE1027 | -
ATPB | ATP C10H12N5O13P3 -> ADP C10H12N5O10P2 + Phosphate | cytosol | - | ABAYE3296 | -
ATAH_1 | Allantoate + H2O + H+ <-> (-)-Ureidoglycolate + Urea CH4N2O | cytosol | - | ABAYE2292 | -
Ureidoglycolate hydrolase | H2O + 2 H+ + (-)-Ureidoglycolate -> CO2 + Glyoxylate + 2 Ammonium | cytosol | 3.5.1.116, 3.5.3.19 | ABAYE0127 | -

Subsystem: Purine metabolism